2702.103 (emmamglass/bacterialvaginosis_interactions): Glyoxylate and dicarboxylate metabolism
Organism: Gardnerella vaginalis
3 reactions and 4 genes.
The model file names no subsystems; reactions are grouped by the subsystem or pathway that their identifiers have in BiGG, VMH, KEGG or MetaCyc, so a group may be only a fragment of its pathway.
Identifiers like gvh:HMPREF9231_0868 are KEGG genes, often of other species, which seem to stand in for this genome's matching genes.

- 1,2-Ethanediol + NAD <-> NADH + H+ + Glycolaldehyde in the cytosol. 1,2-Ethanediol:Nad+ Oxidoreductase (EC 1.1.1.77), encoded by gvh:HMPREF9231_0868.
- H2O + 10-Formyltetrahydrofolate <-> Formate + H+ + Tetrahydrofolate in the cytosol. Formyltetrahydrofolate Hydrolase (EC 3.5.1.10), encoded by hae:halTADL_3051.
- 2-Phosphoglycolate + H2O -> Glycolate + Phosphate in the cytosol. Phosphoglycolate Phosphatase, Glyoxysomal (EC 3.1.3.18), encoded by cgy:CGLY_10085 or gvh:HMPREF9231_0751.